Path2Models BMID000000141899: beta-Alanine metabolism
Organism: Clostridium sp. (strain SY8519)
5 reactions and 5 genes.
The model assigns no subsystems; reactions are grouped by the KEGG pathway of their KEGG reaction, so a group may be only a fragment of its pathway. Arrows are two-way because the pipeline did not curate directions.

1. 5,6-Dihydrouracil amidohydrolase (MNXR1580_i), EC 3.5.2.2
   H2O + 5,6-dihydrouracil <=> H(+) + N-carbamoyl-beta-alaninate  (intracellular)
   Genes: CXIVA_03310 or CXIVA_19160

2. beta-alanine:2-oxoglutarate aminotransferase (MNXR32735_i), EC 2.6.1.19, 2.6.1.55
   3-oxopropanoate + L-glutamate <=> beta-alanine zwitterion + 2-oxoglutarate  (intracellular)
   Genes: CXIVA_03360

3. (R)-Pantoate:beta-alanine ligase (AMP-forming) (MNXR4088_i), EC 6.3.2.1
   H(+) + diphosphate(3-) + AMP + (R)-pantothenate <=> beta-alanine zwitterion + ATP + (R)-pantoate  (intracellular)
   Genes: CXIVA_22140

4. L-aspartate 1-carboxy-lyase (beta-alanine-forming) (MNXR855_i), EC 4.1.1.11, 4.1.1.15
   H(+) + L-aspartate(1-) <=> CO(2) + beta-alanine zwitterion  (intracellular)
   Genes: CXIVA_22150

5. L-Alanine:3-oxopropanoate aminotransferase (MNXR738_i), EC 2.6.1.18
   3-oxopropanoate + L-alanine zwitterion <=> beta-alanine zwitterion + pyruvate  (intracellular)
   Genes: CXIVA_03360